Chlorocyclohexane and chlorobenzene degradation in Cyanobacterium aponinum (strain PCC 10605)
Subsystem of Path2Models BMID000000142832, a genome-scale metabolic model of Cyanobacterium aponinum (strain PCC 10605). It holds 6 reactions and 1 gene.
The model assigns no subsystems; reactions are grouped by the KEGG pathway of their KEGG reaction, so a group may be only a fragment of its pathway. Arrows are two-way because the pipeline did not curate directions.

- H2O + trans-dienelactone <-> H(+) + maleylacetate in the intracellular. 4-carboxymethylenebut-2-en-4-olide lactonohydrolase (EC 3.1.1.45), encoded by Cyan10605_0229.
- H2O + 4-carboxylatomethylenebut-2-en-4-olide <-> H(+) + maleylacetate in the intracellular. 4-Carboxymethylenebut-2-en-4-olide lactonohydrolase (EC 3.1.1.45), encoded by Cyan10605_0229.
- H2O + 2,5-dichloro-trans-dienelactone <-> H(+) + 2,5-dichloro-4-oxohex-2-enedioate(2-) in the intracellular. 4-carboxymethylenebut-2-en-4-olide lactonohydrolase (EC 3.1.1.45), encoded by Cyan10605_0229.
- H2O + cis-2-chloro-4-carboxylatomethylenebut-2-en-1,4-olide <-> H(+) + 2-chloromaleylacetate in the intracellular. R05511 (EC 3.1.1.45), encoded by Cyan10605_0229.
- H2O + protoanemonin <-> H(+) + cis-Acetylacrylate in the intracellular. Protoanemonin lactonohydrolase (EC 3.1.1.45), encoded by Cyan10605_0229.
- H2O + 2,3,5-Trichlorodienelactone <-> H(+) + 2,3,5-trichloromaleylacetic acid in the intracellular. 2,3,5-trichlorodienelactone lactonohydrolase (EC 3.1.1.45), encoded by Cyan10605_0229.